De Novo Triacylglycerol Biosynthesis TG(18:3(9Z,12Z,15Z)/15:0/22:6(4Z,7Z,10Z,13Z,16Z,19Z)) (SMP0025635, PW026510)

Organism: Homo sapiens
Category: Metabolite Pathway / Metabolic

Description
A triglyceride (TG, triacylglycerol, TAG, or triacylglyceride) is an ester derived from glycerol and three fatty acids. Triglycerides are the main constituents of body fat in humans and other animals, as well as vegetable fat. They are also present in the blood to enable the bidirectional transference of adipose fat and blood glucose from the liver, and are a major component of human skin oils. (Wikipedia) De novo biosynthesis of triglycerides is also known as the phosphatidic acid pathway, and it is mainly associated with the liver and adipose tissue. All membrane-localized enzymes are coloured dark green in the image. First, dihydroxyacetone phosphate (or glycerone phosphate) from glycolysis is used by the cytosolic enzyme glycerol-3-phosphate dehydrogenase [NAD(+)] to synthesize sn-glycerol 3-phosphate. Second, the mitochondrial outer membrane enzyme glycerol-3-phosphate acyltransferase esterifies an acyl-group to the sn-1 position of sn-glycerol 3-phosphate to form 1-acyl-sn-glycerol 3-phosphate (lysophosphatidic acid or LPA). The next three steps are localized to the endoplasmic reticulum membrane. The enzyme 1-acyl-sn-glycerol-3-phosphate acyltransferase converts LPA into phosphatidic acid (1,2-diacyl-sn-glycerol 3-phosphate) by esterifying an acyl-group to the sn-2 position of the glycerol backbone. Next, magnesium-dependent phosphatidate phosphatase catalyzes the conversion of phosphatidic acid into diacylglycerol. Last, the enzyme diacylglycerol O-acyltransferase synthesizes triacylglycerol from diacylglycerol and a fatty acyl-CoA.

Proteins
Glycerol-3-phosphate acyltransferase 1, mitochondrial (GPAM, Q9HCL2); Glycerol-3-phosphate dehydrogenase [NAD(+)], cytoplasmic (GPD1, P21695); 1-acyl-sn-glycerol-3-phosphate acyltransferase alpha (AGPAT1, Q99943); Diacylglycerol O-acyltransferase 1 (DGAT1, O75907); Phosphatidate phosphatase LPIN1 (LPIN1, Q14693)

Metabolites
Coenzyme A; DG(18:3(9Z,12Z,15Z)/15:0/0:0); Dihydroxyacetone phosphate; Docosahexaenoyl-CoA; Glycerol 3-phosphate; Hydrogen Ion; LPA(18:3(9Z,12Z,15Z)/0:0); NAD; NADH; PA(18:3(9Z,12Z,15Z)/15:0); Pentadecanoyl-CoA; Phosphate; TG(18:3(9Z,12Z,15Z)/15:0/22:6(4Z,7Z,10Z,13Z,16Z,19Z)); Water; alpha-Linolenoyl-CoA

Steps
1. NADH + Dihydroxyacetone phosphate + Hydrogen Ion => NAD + Glycerol 3-phosphate; catalyst: Glycerol-3-phosphate dehydrogenase [NAD(+)], cytoplasmic (GPD1)
2. alpha-Linolenoyl-CoA + Glycerol 3-phosphate => Coenzyme A + LPA(18:3(9Z,12Z,15Z)/0:0); catalyst: Glycerol-3-phosphate acyltransferase 1, mitochondrial (GPAM)
3. Pentadecanoyl-CoA + LPA(18:3(9Z,12Z,15Z)/0:0) => Coenzyme A + PA(18:3(9Z,12Z,15Z)/15:0); catalyst: 1-acyl-sn-glycerol-3-phosphate acyltransferase alpha (AGPAT1)
4. PA(18:3(9Z,12Z,15Z)/15:0) + Water => DG(18:3(9Z,12Z,15Z)/15:0/0:0) + Phosphate; catalyst: Phosphatidate phosphatase LPIN1 (LPIN1)
5. Docosahexaenoyl-CoA + DG(18:3(9Z,12Z,15Z)/15:0/0:0) => Coenzyme A + TG(18:3(9Z,12Z,15Z)/15:0/22:6(4Z,7Z,10Z,13Z,16Z,19Z)); catalyst: Diacylglycerol O-acyltransferase 1 (DGAT1)

Linked pathways
Glycolysis via Dihydroxyacetone phosphate

References
PMID 18238778, PMID 21873652, PMID 16214399, PMID 8944226, PMID 24549054, PMID 7772607, PMID 14702039, PMID 17974005